Glutathione metabolism in Alteromonas macleodii
Subsystem of GEM-MIT1002_RAST_SEED_model (C-CoMP-STC/GEM-mit1002), a genome-scale metabolic model of Alteromonas macleodii. It holds 9 reactions and 15 genes.
The model file names no subsystems; reactions are grouped by the subsystem or pathway that their identifiers have in BiGG, VMH, KEGG or MetaCyc, so a group may be only a fragment of its pathway.

- H2O + Cys-Gly <-> Glycine + L-Cysteine in the cytosol_0. L cysteinylglycine dipeptidase (EC 3.4.11.1, 3.4.11.2, 3.4.11.23), encoded by MIT1002_02028 or MIT1002_03285 or MIT1002_02454 or MIT1002_03197 or MIT1002_01002 or MIT1002_03688.
- ATP + Glycine + gamma-Glutamylcysteine -> ADP + Phosphate + GSH + H+ in the cytosol_0. gamma-L-Glutamyl-L-cysteine:glycine ligase (ADP-forming) (EC 6.3.2.3), encoded by MIT1002_00142 or MIT1002_03055.
- 2 GSH + Cystine <-> Oxidized glutathione + 2 Cysteine in the cytosol_0. Glutathione:cystine oxidoreductase (EC 1.8.4.4), encoded by MIT1002_03378.
- 2 GSH + H2S2O3 <-> H+ + Sulfite + Oxidized glutathione + H2S in the cytosol_0. Thiosulfate:thiol sulfurtransferase (EC 2.8.1.3), encoded by MIT1002_02801.
- H2O2 + 2 GSH -> 2 H2O + Oxidized glutathione in the cytosol_0. Glutathione:hydrogen-peroxide oxidoreductase (EC 1.11.1.9), encoded by MIT1002_02263.
- NADP + 2 GSH -> NADPH + H+ + Oxidized glutathione in the cytosol_0. glutathione:NADP+ oxidoreductase (EC 1.6.4.2, 1.8.1.7), encoded by MIT1002_03638.
- ATP + GSH + Spermidine -> ADP + Phosphate + H+ + Glutathionylspermidine in the cytosol_0. gamma-L-Glutamyl-L-cysteinyl-glycine:spermidine ligase (ADP-forming) (EC 6.3.1.8, 6.3.1.9), encoded by MIT1002_03029.
- ATP + L-Glutamate + L-Cysteine -> ADP + Phosphate + H+ + gamma-Glutamylcysteine in the cytosol_0. L-Glutamate:L-cysteine gamma-ligase (ADP-forming) (EC 6.3.2.2), encoded by MIT1002_01222.
- TSH + ROOH <-> H2O + TSST + ROH in the cytosol_0. trypanothione:hydroperoxide oxidoreductase (EC 1.11.1.15), encoded by MIT1002_00891.